beta-Alanine metabolism in Burkholderia ambifaria (strain ATCC BAA-244 / AMMD)
Subsystem of Path2Models BMID000000141791, a genome-scale metabolic model of Burkholderia ambifaria (strain ATCC BAA-244 / AMMD). It holds 15 reactions and 34 genes.
The model assigns no subsystems; reactions are grouped by the KEGG pathway of their KEGG reaction, so a group may be only a fragment of its pathway. Arrows are two-way because the pipeline did not curate directions.

1. S-adenosylmethioninamine:spermidine 3-aminopropyltransferase (MNXR4895_i), EC 2.5.1.16, 2.5.1.22
   H(+) + 5'-S-methyl-5'-thioadenosine + spermine(4+) <-> spermidine(3+) + S-adenosylmethioninaminium  (intracellular)
   Genes: Bamb_0537 or Bamb_4273 or Bamb_6553

2. Propanoyl-CoA:(acceptor) 2,3-oxidoreductase (MNXR55842_i), EC 1.3.8.7, 1.3.99.3
   H(+) + propionyl-CoA(4-) + FAD <-> H(+) + FADH2 + acryloyl-CoA(4-)  (intracellular)
   Genes: Bamb_3636 or Bamb_5081 or Bamb_6136 or Bamb_6270

3. 3-Hydroxypropionyl-CoA hydro-lyase (MNXR4458_i), EC 4.2.1.116, 4.2.1.17
   H2O + acryloyl-CoA(4-) <-> 3-hydroxypropanoyl-CoA(4-)  (intracellular)
   Genes: Bamb_0449 or Bamb_2960

4. (R)-Pantoate:beta-alanine ligase (AMP-forming) (MNXR4088_i), EC 6.3.2.1
   H(+) + diphosphate(3-) + AMP + (R)-pantothenate <-> beta-alanine zwitterion + ATP + (R)-pantoate  (intracellular)
   Genes: Bamb_2489 or MetaCyc_GH48_2556_MONOMER

5. L-Alanine:3-oxopropanoate aminotransferase (MNXR738_i), EC 2.6.1.18
   3-oxopropanoate + L-alanine zwitterion <-> beta-alanine zwitterion + pyruvate  (intracellular)
   Genes: Bamb_3729 or Bamb_4711 or MetaCyc_GH48_3800_MONOMER

6. beta-alanine:2-oxoglutarate aminotransferase (MNXR32735_i), EC 2.6.1.19, 2.6.1.55
   3-oxopropanoate + L-glutamate <-> beta-alanine zwitterion + 2-oxoglutarate  (intracellular)
   Genes: Bamb_4711 or Bamb_3729 or MetaCyc_GH48_4788_MONOMER

7. L-aspartate 1-carboxy-lyase (beta-alanine-forming) (MNXR855_i), EC 4.1.1.11, 4.1.1.15
   H(+) + L-aspartate(1-) <-> CO(2) + beta-alanine zwitterion  (intracellular)
   Genes: Bamb_2490 or MetaCyc_GH48_2557_MONOMER

8. 3-aminopropanal:NAD+ oxidoreductase (MNXR938_i), EC 1.2.1.-, 1.2.1.19, 1.2.1.3, 1.2.1.5, 1.2.1.8
   H2O + 3-ammoniopropanal + NAD(+) <-> 2 H(+) + NADH(2-) + beta-alanine zwitterion  (intracellular)
   Genes: Bamb_0124 or Bamb_2463 or Bamb_3193 or Bamb_4323 or Bamb_4630 or Bamb_6411

9. N-Carbamoyl-beta-alanine amidohydrolase (MNXR5290_i), EC 3.5.1.6
   2 H(+) + H2O + N-carbamoyl-beta-alaninate <-> CO(2) + beta-alanine zwitterion + NH4(+)  (intracellular)

10. 3-Oxopropanoate:NAD+ oxidoreductase (decarboxylating, CoA-acetylating) (MNXR3607_i), EC 1.2.1.-, 1.2.1.18, 1.2.1.27
   CoA + 3-oxopropanoate + NAD(+) <-> NADH(2-) + CO(2) + acetyl-CoA(4-)  (intracellular)
   Genes: Bamb_1312 or Bamb_3442 or Bamb_3730 or Bamb_4383 or MetaCyc_GH48_3513_MONOMER or MetaCyc_GH48_3801_MONOMER or MetaCyc_GH48_4454_MONOMER or MetaCyc_GH48_1350_MONOMER

11. 3-Oxopropanoate:NADP+ oxidoreductase (decarboxylating, CoA-acetylating) (MNXR5704_i), EC 1.2.1.-, 1.2.1.18
   CO(2) + acetyl-CoA(4-) + NADPH <-> CoA + 3-oxopropanoate + NADP(+)  (intracellular)
   Genes: Bamb_1312 or Bamb_3442 or Bamb_3730 or Bamb_4383

12. 5,6-Dihydrouracil:NADP+ oxidoreductase (MNXR1810_i), EC 1.3.1.1, 1.3.1.2
   H(+) + uracil + NADPH <-> NADP(+) + 5,6-dihydrouracil  (intracellular)
   Genes: MetaCyc_GH48_6043_MONOMER

13. 5,6-Dihydrouracil amidohydrolase (MNXR1580_i), EC 3.5.2.2
   H2O + 5,6-dihydrouracil <-> H(+) + N-carbamoyl-beta-alaninate  (intracellular)
   Genes: Bamb_5963 or MetaCyc_GH48_6041_MONOMER

14. 5,6-Dihydrouracil:NAD+ oxidoreductase (MNXR5810_i), EC 1.3.1.1
   H(+) + NADH(2-) + uracil <-> 5,6-dihydrouracil + NAD(+)  (intracellular)
   Genes: MetaCyc_GH48_6043_MONOMER

15. 4-aminobutanal:NAD+ 1-oxidoreductase (MNXR337_i), EC 1.2.1.-, 1.2.1.19, 1.2.1.3
   H2O + 4-ammoniobutanal + NAD(+) <-> 2 H(+) + NADH(2-) + 4-aminobutanoate  (intracellular)
   Genes: Bamb_0124 or Bamb_2463 or Bamb_3193 or Bamb_4323 or Bamb_4630 or Bamb_6411

Genes: Bamb_5963, MetaCyc_GH48_6041_MONOMER, Bamb_0124, Bamb_2463, Bamb_3193, Bamb_4323, Bamb_4630, Bamb_6411, Bamb_0537, Bamb_4273, Bamb_6553, Bamb_3636, Bamb_5081, Bamb_6136, Bamb_6270, Bamb_0449, Bamb_2960, Bamb_1312, Bamb_3442, Bamb_3730, Bamb_4383, MetaCyc_GH48_3513_MONOMER, MetaCyc_GH48_3801_MONOMER, MetaCyc_GH48_4454_MONOMER, MetaCyc_GH48_1350_MONOMER, Bamb_3729, Bamb_4711, MetaCyc_GH48_3800_MONOMER, MetaCyc_GH48_4788_MONOMER, Bamb_2489, MetaCyc_GH48_2556_MONOMER, Bamb_2490, MetaCyc_GH48_2557_MONOMER, MetaCyc_GH48_6043_MONOMER